HOT1A3_DRAM_gapfill_model_SEED_model (wosnat/HOT1A3-model): Phenylalanine, tyrosine and tryptophan biosynthesis
Organism: an organism or community that the file does not name
18 reactions and 15 genes.
The model file names no subsystems; reactions are grouped by the subsystem or pathway that their identifiers have in BiGG, VMH, KEGG or MetaCyc, so a group may be only a fragment of its pathway.

- ATP + Shikimate -> ADP + H+ + 3-phosphoshikimate in the cytosol_0. ATP:shikimate 3-phosphotransferase (EC 2.7.1.71), encoded by ACZ81_RS01960.
- Phosphoenolpyruvate + 3-phosphoshikimate <-> Phosphate + 5-O--1-Carboxyvinyl-3-phosphoshikimate in the cytosol_0. Phosphoenolpyruvate 3 phosphoshikimate 5 O 1 carboxyvinyl transferase (EC 2.5.1.19), encoded by ACZ81_RS10680.
- 5-O--1-Carboxyvinyl-3-phosphoshikimate -> Phosphate + Chorismate in the cytosol_0. 5 O 1 Carboxyvinyl 3 phosphoshikimate phosphate lyase chorismate forming (EC 4.2.3.5), encoded by ACZ81_RS05865.
- L-Glutamine + Chorismate -> Pyruvate + L-Glutamate + H+ + Anthranilate in the cytosol_0. Chorismate pyruvate-lyase (amino-accepting) (EC 4.1.3.27), encoded by ACZ81_RS06915.
- Anthranilate + PRPP -> PPi + H+ + N-5-phosphoribosyl-anthranilate in the cytosol_0. N 5 Phospho D ribosylanthranilate pyrophosphate phosphoribosyl transferase (EC 2.4.2.18), encoded by ACZ81_RS06905.
- N-5-phosphoribosyl-anthranilate <-> 1-(2-carboxyphenylamino)-1-deoxyribulose 5-phosphate in the cytosol_0. N-(5-Phospho-beta-D-ribosyl)anthranilate ketol-isomerase (EC 5.3.1.24), encoded by ACZ81_RS06900.
- H+ + 1-(2-carboxyphenylamino)-1-deoxyribulose 5-phosphate -> H2O + CO2 + Indoleglycerol phosphate in the cytosol_0. 1 2 Carboxyphenylamino 1 deoxy D ribulose 5 phosphate carboxy lyasecyclizing (EC 4.1.1.48), encoded by ACZ81_RS06900.
- Indoleglycerol phosphate <-> Glyceraldehyde3-phosphate + indol in the cytosol_0. 1S 2R 1 C indol 3 ylglycerol 3 phosphate D glyceraldehyde 3 phosphate lyase (EC 4.1.2.8, 4.2.1.20), encoded by ACZ81_RS06895 or ACZ81_RS06890.
- L-Serine + indol -> H2O + L-Tryptophan in the cytosol_0. L serine hydro lyase adding indole L tryptophan forming (EC 4.2.1.122, 4.2.1.20), encoded by ACZ81_RS06890 or ACZ81_RS06895.
- Chorismate -> Prephenate in the cytosol_0. Chorismate pyruvatemutase (EC 5.4.99.5), encoded by ACZ81_RS06320 or ACZ81_RS06290.
- NAD + Prephenate -> NADH + CO2 + p-hydroxyphenylpyruvate in the cytosol_0. Prephenate:NAD+ oxidoreductase(decarboxylating) (EC 1.3.1.12), encoded by ACZ81_RS06290.
- H+ + Prephenate -> H2O + CO2 + Phenylpyruvate in the cytosol_0. prephenate hydro lyase decarboxylating phenylpyruvate forming (EC 4.2.1.51, 4.2.1.91), encoded by ACZ81_RS06320.
- NH3 + Chorismate -> H2O + Pyruvate + H+ + Anthranilate in the cytosol_0. chorismate pyruvate lyase amino accepting anthranilate forming (EC 4.1.3.27), encoded by ACZ81_RS06915.
- NADP + Shikimate <-> NADPH + H+ + 3-Dehydroshikimate in the cytosol_0. Shikimate NADP plus 3 oxidoreductase (EC 1.1.1.25, 1.1.1.282), encoded by ACZ81_RS00145.
- H+ + Pretyrosine -> H2O + CO2 + L-Phenylalanine in the cytosol_0. L arogenate hydro lyase decarboxylating L phenylalanine forming (EC 4.2.1.51, 4.2.1.91), encoded by ACZ81_RS06320.
- H2O + Phosphoenolpyruvate + D-Erythrose4-phosphate -> Phosphate + DAHP in the cytosol_0. Phosphoenolpyruvate D erythrose 4 phosphate C 1 carboxyvinyltransferase phosphate hydrolysing 2 carboxy 2 oxoethyl forming (EC 2.5.1.54, 4.1.2.15), encoded by ACZ81_RS06705 or ACZ81_RS06285.
- DAHP -> Phosphate + 5-Dehydroquinate in the cytosol_0. 2 Dehydro 3 deoxy D arabino heptonate 7 phosphate phosphate lyase cyclyzing (EC 4.2.3.4), encoded by ACZ81_RS01955.
- 5-Dehydroquinate -> H2O + 3-Dehydroshikimate in the cytosol_0. 3-Dehydroquinate hydro-lyase (EC 4.2.1.10), encoded by ACZ81_RS19110.

Genes: ACZ81_RS06895, ACZ81_RS06890, ACZ81_RS01960, ACZ81_RS06290, ACZ81_RS01955, ACZ81_RS06915, ACZ81_RS06320, ACZ81_RS00145, ACZ81_RS05865, ACZ81_RS06900, ACZ81_RS06905, ACZ81_RS10680, ACZ81_RS19110, ACZ81_RS06705, ACZ81_RS06285